One subsystem of EMBL GEMs Enterorhabdus mucosicola DSM 19490, a genome-scale metabolic model of Enterorhabdus mucosicola DSM 19490: 6 reactions and 4 genes.
The model file names no subsystems; reactions are grouped by the subsystem or pathway that their identifiers have in BiGG, VMH, KEGG or MetaCyc, so a group may be only a fragment of its pathway.

reaction | equation | compartment | EC | gene rule | PMID
Hydroxymethylpyrimidine kinase (CTP) | 4-Amino-5-hydroxymethyl-2-methylpyrimidine + CTP => 4-Amino-2-methyl-5-phosphomethylpyrimidine + CDP + H+ | cytosol | - | WP_028027442.1 | -
Hydroxymethylpyrimidine kinase (UTP) | 4-Amino-5-hydroxymethyl-2-methylpyrimidine + UTP => 4-Amino-2-methyl-5-phosphomethylpyrimidine + H+ + UDP | cytosol | - | WP_028027442.1 | -
Hydroxymethylpyrimidine kinase (GTP) | 4-Amino-5-hydroxymethyl-2-methylpyrimidine + GTP => 4-Amino-2-methyl-5-phosphomethylpyrimidine + GDP + H+ | cytosol | - | WP_028027442.1 | -
2C-methyl-D-erythritol 2,4 cyclodiphosphate dehydratase | 2-C-methyl-D-erythritol 2,4-cyclodiphosphate + H+ + Ferredoxin (reduced form 4:2) => 1-hydroxy-2-methyl-2-(E)-butenyl 4-diphosphate + H2O + Ferredoxin (oxidized form 4:2) | cytosol | - | WP_051191272.1 | -
5,10-methylenetetrahydrofolate reductase (FADH2) | FADH2 + H+ + 5,10-Methylenetetrahydrofolate => 5-Methyltetrahydrofolate + FAD | cytosol | 1.7.99.5 | WP_028027637.1 | -
Phosphopantothenate-cysteine ligase | D-4'-Phosphopantothenate + CTP + L-Cysteine => N-((R)-4-Phosphopantothenoyl)-L-cysteine + CDP + H+ + Phosphate | cytosol | 6.3.2.5 | WP_084636386.1 | -

Subsystem: Vitamins and Cofactor Biosynthesis